Flagellar assembly - Mycobacteroides abscessus ATCC 19977
KEGG pathway mab02040
Organism: Mycobacteroides abscessus ATCC 19977 (Prokaryotes > Bacteria > Actinomycetota > Mycobacteroides)
The steps and any description are KEGG's general ones. This genome's genes are matched to them by orthology.
Class: Cellular Processes > Cell motility

[Genes]
- MAB_0277c: Probable amino acid ABC transporter, permease [K02424]
- MAB_3009: Probable RNA polymerase sigma factor RpoD (Sigma-A) [K03086]
